Nitrogen metabolism in an organism or community that the file does not name
Subsystem of E. lenta ATCC 25559 (complicatedZ/CGP), a genome-scale metabolic model of an organism or community that the file does not name. It holds 4 reactions and 3 genes.
The model file names no subsystems; reactions are grouped by the subsystem or pathway that their identifiers have in BiGG, VMH, KEGG or MetaCyc, so a group may be only a fragment of its pathway.

1. carbonate hydro-lyase (carbon-dioxide-forming) (rxn00102_c0), EC 4.2.1.1
   H+ + H2CO3 ⇌ H2O + CO2  (cytosol)
   Genes: BGFGDJBK_01946

2. ammonia:NAD+ oxidoreductase (rxn00109_c0), EC 1.7.1.10, 1.7.99.1
   H2O + NAD + NH3 ⇌ NADH + 2 H+ + Hydroxylamine  (cytosol)
   Genes: BGFGDJBK_00626

3. ammonia:ferricytochrome-c oxidoreductase (rxn03978_c0), EC 1.7.2.2
   2 H2O + NH3 + 6 Cytochrome c3+ ⇌ 8 H+ + Nitrite + 6 Cytochrome c2+  (cytosol)
   Genes: BGFGDJBK_00723

4. carbamate hydro-lyase (rxn05064_c0), EC 3.5.1.110, 4.2.1.104
   2 H+ + Carbamate → CO2 + NH3  (cytosol)

Genes: BGFGDJBK_01946, BGFGDJBK_00626, BGFGDJBK_00723